One subsystem of AGORA2 Bifidobacterium animalis lactis AD011, a genome-scale metabolic model of Bifidobacterium animalis lactis AD011, version 2.01: 3 reactions and 2 genes.

1. Arogenate dehydrogenase (NAD+), EC 1.3.1.43
   L-Arogenate + NAD+ ⇌ CO2 + NADH + L-tyrosine  (cytosol)
   Genes: 442563.3.peg.756

2. Arogenate dehydrogenase (NADP+), EC 1.3.1.78
   L-Arogenate + NADP+ ⇌ CO2 + NADPH + L-tyrosine  (cytosol)
   Genes: 442563.3.peg.756

3. Tyrosine Transaminase, EC 2.6.1.1, 2.6.1.5, 2.6.1.57, 2.6.1.9
   2-Oxoglutarate + L-tyrosine ⇌ 3-(4-hydroxyphenyl)pyruvate + L-glutamate  (cytosol)
   Genes: 442563.4.835.peg

Subsystem: Tyrosine metabolism